Pathway: RNA degradation - Staphylococcus xylosus HKUOPL8
KEGG pathway sxy03018
Organism: Staphylococcus xylosus HKUOPL8 (Prokaryotes > Bacteria > Bacilli > Staphylococcus)
Genes are placed on KEGG's reference pathway by orthology. The organism may not use every step.
Class: Genetic Information Processing > Folding, sorting and degradation

[Genes]
eno (BE24_01665): enolase [K01689; EC 4.2.1.11]
BE24_03655: polynucleotide phosphorylase [K00962; EC 2.7.7.8]
BE24_01690: ribonuclease R [K12573; EC 3.1.13.1]
BE24_07880: RNA helicase [K05592; EC 5.6.2.7]
BE24_01360: ATP-dependent DNA helicase RecQ [K03654; EC 5.6.2.4]
BE24_04775: ATP-dependent DNA helicase RecQ [K03654; EC 5.6.2.4]
BE24_08075: transcription termination factor Rho [K03628]
BE24_03715: ribonuclease [K18682; EC 3.1.-.-]
BE24_02765: ribonuclease J [K12574; EC 3.1.-.-]
BE24_03660: Zn-dependent hydrolase [K12574; EC 3.1.-.-]
BE24_06130: 6-phosphofructokinase [K00850; EC 2.7.1.11]
dnaK (BE24_05570): molecular chaperone DnaK [K04043]
groEL (BE24_07605): molecular chaperone GroEL [K04077; EC 5.6.1.7]
BE24_03825: RNA-binding protein [K03666]
BE24_09815: polyphosphate kinase [K00937; EC 2.7.4.1]
